Amino sugar and nucleotide sugar metabolism in Salmonella pullorum (strain RKS5078 / SGSC2294)
Subsystem of Path2Models BMID000000140979, a genome-scale metabolic model of Salmonella pullorum (strain RKS5078 / SGSC2294). It holds 51 reactions and 78 genes.
The model assigns no subsystems; reactions are grouped by the KEGG pathway of their KEGG reaction, so a group may be only a fragment of its pathway. Arrows are two-way because the pipeline did not curate directions.

1. GDP-L-fucose:NADP+ 4-oxidoreductase (3,5-epimerizing) (MNXR2597_i), EC 1.1.1.271
   H(+) + GDP-4-dehydro-6-deoxy-alpha-D-mannose(2-) + NADPH <-> GDP-beta-L-fucose(2-) + NADP(+)  (intracellular)
   Genes: SPUL_0789

2. UDP-N-acetylmuramate:NADP+ oxidoreductase (MNXR55988_i), EC 1.1.1.158
   H(+) + UDP-N-acetyl-3-O-(1-carboxylatovinyl)-alpha-D-glucosamine + NADPH <-> NADP(+) + UDP-N-acetyl-alpha-D-muramate  (intracellular)
   Genes: SPUL_3444 or MetaCyc_GH9O_5114_MONOMER

3. R04265 (MNXR59620_i), EC 1.1.1.342
   H(+) + CDP-4-dehydro-3,6-dideoxy-D-glucose(2-) + NADPH <-> NADP(+) + CDP-3,6-dideoxy-D-glucose(2-)  (intracellular)
   Genes: SPUL_0808

4. CDP-3,6-dideoxy-D-glucose 2-epimerase (MNXR26473_i), EC 5.1.3.10
   CDP-3,6-dideoxy-D-mannose(2-) <-> CDP-3,6-dideoxy-D-glucose(2-)  (intracellular)
   Genes: SPUL_0809

5. CDP-4-dehydro-3,6-dideoxy-D-glucose:NADP+ 3-oxydoreductase (MNXR15327_i), EC 1.17.1.1
   H(+) + CDP-4-dehydro-6-deoxy-D-glucose(2-) + NADPH <-> CDP-4-dehydro-3,6-dideoxy-D-glucose(2-) + H2O + NADP(+)  (intracellular)
   Genes: SPUL_0807

6. CDP-4-dehydro-3,6-dideoxy-D-glucose:NAD+ 3-oxydoreductase (MNXR15326_i), EC 1.17.1.1
   H(+) + NADH(2-) + CDP-4-dehydro-6-deoxy-D-glucose(2-) <-> CDP-4-dehydro-3,6-dideoxy-D-glucose(2-) + H2O + NAD(+)  (intracellular)
   Genes: SPUL_0807

7. UDP-glucose:NAD+ 6-oxidoreductase (MNXR24865_i), EC 1.1.1.22
   H2O + UDP-D-glucose(2-) + 2 NAD(+) <-> 3 H(+) + 2 NADH(2-) + UDP-alpha-D-glucuronate(3-)  (intracellular)
   Genes: SPUL_0818

8. UDP-N-acetyl-D-mannosamine:NAD+ 1-oxidoreductase (MNXR55975_i), EC 1.1.1.336
   H2O + 2 NAD(+) + UDP-N-acetyl-alpha-D-mannosamine <-> 3 H(+) + 2 NADH(2-) + UDP-N-acetyl-alpha-D-mannosaminouronate  (intracellular)
   Genes: SPUL_3505

9. UDP-N-acetylmuramate:NADP+ oxidoreductase (MNXR56251_i), EC 1.1.1.158
   H(+) + NADH(2-) + UDP-N-acetyl-3-O-(1-carboxylatovinyl)-alpha-D-glucosamine <-> UDP-N-acetyl-alpha-D-muramate + NAD(+)  (intracellular)
   Genes: SPUL_3444

10. R07658 (MNXR5228_i), EC 1.1.1.305
   NAD(+) + UDP-alpha-D-glucuronate(3-) <-> NADH(2-) + CO(2) + UDP-beta-L-threo-pentopyranos-4-ulose(2-)  (intracellular)
   Genes: SPUL_0591 or MetaCyc_GH9O_680_MONOMER

11. R07659 (MNXR32552_i), EC 2.6.1.87
   UDP-4-amino-4-deoxy-beta-L-arabinose + 2-oxoglutarate <-> UDP-beta-L-threo-pentopyranos-4-ulose(2-) + L-glutamate  (intracellular)
   Genes: SPUL_0593 or MetaCyc_GH9O_682_MONOMER

12. L-glutamine:D-fructose-6-phosphate isomerase (deaminating) (MNXR37162_i), EC 2.6.1.16
   L-glutamine zwitterion + beta-D-fructofuranose 6-phosphate(2-) <-> 2-ammonio-2-deoxy-D-glucopyranose 6-phosphate(1-) + L-glutamate  (intracellular)
   Genes: SPUL_3709 or SPUL_1023 or SPUL_2281 or MetaCyc_GH9O_4792_MONOMER

13. D-glucosamine-6-phosphate aminohydrolase (ketol isomerizing) (MNXR37125_i), EC 3.5.99.6
   H2O + 2-ammonio-2-deoxy-D-glucopyranose 6-phosphate(1-) <-> NH4(+) + beta-D-fructofuranose 6-phosphate(2-)  (intracellular)
   Genes: SPUL_2281 or SPUL_1023 or SPUL_3709 or MetaCyc_GH9O_2855_MONOMER

14. alpha-D-Glucose 6-phosphate ketol-isomerase (MNXR35757_i), EC 5.3.1.9
   beta-D-fructofuranose 6-phosphate(2-) <-> alpha-D-glucose 6-phosphate(2-)  (intracellular)
   Genes: SPUL_4210 or MetaCyc_GH9O_5189_MONOMER

15. Protein-N(pai)-phosphohistidine:sugar N(pai)-phosphotransferase (MNXR15133_i), EC 2.7.1.69
   2 H(+) + alpha-D-glucose 6-phosphate(2-) + Protein histidine <-> D-glucopyranose + Protein N(pi)-phospho-L-histidine  (intracellular)
   Genes: SPUL_0448 or SPUL_1004

16. Protein-N(pai)-phosphohistidine:sugar N(pai)-phosphotransferase (MNXR15097_i), EC 2.7.1.69
   2 H(+) + D-mannopyranose 6-phosphate(2-) + Protein histidine <-> D-mannopyranose + Protein N(pi)-phospho-L-histidine  (intracellular)
   Genes: SPUL_1647 or SPUL_1648 or SPUL_1649 or SPUL_3790 or SPUL_3791 or SPUL_3792 or SPUL_3793 or SPUL_4527 or SPUL_4528 or SPUL_4530

17. Protein-N(pai)-phosphohistidine:sugar N(pai)-phosphotransferase (MNXR18215_i), EC 2.7.1.69
   2 H(+) + N-acetyl-beta-muramate 6-phosphate + Protein histidine <-> N-acetylmuramate + Protein N(pi)-phospho-L-histidine  (intracellular)
   Genes: SPUL_0448

18. Protein-N(pai)-phosphohistidine:sugar N(pai)-phosphotransferase (MNXR15961_i), EC 2.7.1.69
   2 H(+) + N-acetyl-D-glucosamine 6-phosphate + Protein histidine <-> N-acetyl-D-glucosamine + Protein N(pi)-phospho-L-histidine  (intracellular)
   Genes: SPUL_2280

19. chitobiose N-acetylglucosaminohydrolase (MNXR5635_i), EC 3.2.1.52
   N,N'-diacetylchitobiose + H2O <-> 2 N-acetyl-D-glucosamine  (intracellular)
   Genes: SPUL_1010 or MetaCyc_GH9O_2310_MONOMER

20. ATP:D-mannose 6-phosphotransferase (MNXR2949_i), EC 2.7.1.1, 2.7.1.7
   H(+) + D-mannopyranose 6-phosphate(2-) + ADP <-> D-mannopyranose + ATP  (intracellular)
   Genes: SPUL_1647 or SPUL_1648 or SPUL_1649 or SPUL_3790 or SPUL_3791 or SPUL_3792 or SPUL_3793 or SPUL_4527 or SPUL_4528 or SPUL_4530

21. alpha-D-Glucose 1-phosphate 1,6-phosphomutase (MNXR34277_i), EC 5.4.2.10, 5.4.2.2, 5.4.2.5, 5.4.2.6, 5.4.2.8
   alpha-D-glucose 6-phosphate(2-) <-> alpha-D-glucose 1-phosphate(2-)  (intracellular)
   Genes: SPUL_2265 or MetaCyc_GH9O_2836_MONOMER

22. UTP:alpha-D-glucose-1-phosphate uridylyltransferase (MNXR37123_i), EC 2.7.7.9
   H(+) + diphosphate(3-) + UDP-D-glucose(2-) <-> H(+) + UTP (3-) + alpha-D-glucose 1-phosphate(2-)  (intracellular)
   Genes: SPUL_0799 or SPUL_1566 or MetaCyc_GH9O_930_MONOMER or MetaCyc_GH9O_1487_MONOMER

23. UDP-glucose:alpha-D-galactose-1-phosphate uridylyltransferase (MNXR56013_i), EC 2.7.7.12
   alpha-D-galactose 1-phosphate(2-) + UDP-D-glucose(2-) <-> alpha-D-glucose 1-phosphate(2-) + UDP-alpha-D-galactose  (intracellular)
   Genes: SPUL_2201 or MetaCyc_GH9O_2743_MONOMER

24. CTP:alpha-D-glucose-1-phosphate cytidylyltransferase (MNXR33817_i), EC 2.7.7.33
   H(+) + diphosphate(3-) + CDP-D-glucose(2-) <-> H(+) + CTP(3-) + alpha-D-glucose 1-phosphate(2-)  (intracellular)
   Genes: SPUL_0805

25. ATP:alpha-D-glucose-1-phosphate adenylyltransferase (MNXR33815_i), EC 2.7.7.27
   H(+) + ATP + alpha-D-glucose 1-phosphate(2-) <-> diphosphate(3-) + ADP-D-glucose  (intracellular)
   Genes: MetaCyc_GH9O_4380_MONOMER

26. GTP:alpha-D-mannose-1-phosphate guanylyltransferase (MNXR3412_i), EC 2.7.7.13
   H(+) + GTP + alpha-D-mannose 1-phosphate(2-) <-> diphosphate(3-) + GDP-alpha-D-mannose  (intracellular)
   Genes: SPUL_0792 or MetaCyc_GH9O_923_MONOMER

27. GDP-mannose 4,6-hydro-lyase (GDP-4-dehydro-6-deoxy-D-mannose-forming) (MNXR2783_i), EC 4.2.1.47
   H2O + GDP-4-dehydro-6-deoxy-alpha-D-mannose(2-) <-> GDP-alpha-D-mannose  (intracellular)
   Genes: SPUL_0788

28. GDP:D-mannose-1-phosphate guanylyltransferase (MNXR55693_i), EC 2.7.7.22
   H(+) + GDP-alpha-D-mannose + phosphate <-> H(+) + GDP(2-) + alpha-D-mannose 1-phosphate(2-)  (intracellular)
   Genes: SPUL_0792

29. D-mannose 6-phosphate 1,6-phosphomutase (MNXR4351_i), EC 5.4.2.8
   alpha-D-mannose 1-phosphate(2-) <-> D-mannopyranose 6-phosphate(2-)  (intracellular)
   Genes: SPUL_0793 or SPUL_0815 or MetaCyc_GH9O_924_MONOMER

30. D-mannose-6-phosphate aldose-ketose-isomerase (MNXR35641_i), EC 5.3.1.8
   beta-D-fructofuranose 6-phosphate(2-) <-> D-mannopyranose 6-phosphate(2-)  (intracellular)
   Genes: SPUL_1281 or MetaCyc_GH9O_1849_MONOMER

31. UTP:N-acetyl-alpha-D-glucosamine-1-phosphate uridylyltransferase (MNXR5200_i), EC 2.7.7.23
   H(+) + diphosphate(3-) + UDP-N-acetyl-alpha-D-glucosamine(2-) <-> H(+) + UTP (3-) + N-acetyl-alpha-D-glucosamine 1-phosphate(2-)  (intracellular)
   Genes: SPUL_3708 or MetaCyc_GH9O_4793_MONOMER

32. Acetyl-CoA:D-glucosamine-1-phosphate N-acetyltransferase (MNXR2417_i), EC 2.3.1.157
   H(+) + CoA + N-acetyl-alpha-D-glucosamine 1-phosphate(2-) <-> acetyl-CoA(4-) + alpha-D-glucosamine 1-phosphate(1-)  (intracellular)
   Genes: SPUL_3708 or MetaCyc_GH9O_4793_MONOMER

33. acetyl-CoA:D-glucosamine-6-phosphate N-acetyltransferase (MNXR375_i), EC 2.3.1.4
   H(+) + CoA + N-acetyl-D-glucosamine 6-phosphate <-> acetyl-CoA(4-) + 2-ammonio-2-deoxy-D-glucopyranose 6-phosphate(1-)  (intracellular)
   Genes: SPUL_2282

34. N-Acetyl-D-glucosamine-6-phosphate amidohydrolase (MNXR542_i), EC 3.5.1.25
   H2O + N-acetyl-D-glucosamine 6-phosphate <-> acetate + 2-ammonio-2-deoxy-D-glucopyranose 6-phosphate(1-)  (intracellular)
   Genes: SPUL_2282 or MetaCyc_GH9O_2856_MONOMER

35. D-Glucosamine 1-phosphate 1,6-phosphomutase (MNXR4183_i), EC 5.4.2.10, 5.4.2.2
   alpha-D-glucosamine 1-phosphate(1-) <-> 2-ammonio-2-deoxy-D-glucopyranose 6-phosphate(1-)  (intracellular)
   Genes: SPUL_3301 or MetaCyc_GH9O_4098_MONOMER

36. UTP:alpha-D-galactose-1-phosphate uridylyltransferase (MNXR55540_i), EC 2.7.7.10
   H(+) + diphosphate(3-) + UDP-alpha-D-galactose <-> H(+) + UTP (3-) + alpha-D-galactose 1-phosphate(2-)  (intracellular)
   Genes: SPUL_2201 or MetaCyc_GH9O_2743_MONOMER

37. ATP:D-galactose 1-phosphotransferase (MNXR32659_i), EC 2.7.1.6
   H(+) + alpha-D-galactose 1-phosphate(2-) + ADP <-> ATP + D-galactopyranose  (intracellular)
   Genes: SPUL_2202

38. UDP-glucose 4-epimerase (MNXR55998_i), EC 5.1.3.2
   UDP-D-glucose(2-) <-> UDP-alpha-D-galactose  (intracellular)
   Genes: SPUL_2200 or MetaCyc_GH9O_2742_MONOMER

39. ATP:alpha-D-glucose 6-phosphotransferase (MNXR14890_i), EC 2.7.1.1, 2.7.1.2
   H(+) + alpha-D-glucose 6-phosphate(2-) + ADP <-> ATP + alpha-D-glucose  (intracellular)
   Genes: SPUL_0475

40. Polyphosphate:D-glucose 6-phosphotransferase (MNXR14977_i), EC 2.7.1.63
   an oligophosphate + alpha-D-glucose <-> an oligophosphate + alpha-D-glucose 6-phosphate(2-)  (intracellular)
   Genes: SPUL_0475

41. ATP:D-fructose 6-phosphotransferase (MNXR35952_i), EC 2.7.1.1, 2.7.1.4
   H(+) + ADP + beta-D-fructofuranose 6-phosphate(2-) <-> beta-D-fructofuranose + ATP  (intracellular)
   Genes: SPUL_2578 or SPUL_3598

42. UDP-N-acetyl-D-glucosamine 2-epimerase (MNXR55977_i), EC 3.2.1.-, 3.2.1.183, 5.1.3.14
   H2O + UDP-N-acetyl-alpha-D-glucosamine(2-) <-> H(+) + UDP + N-acetyl-alpha-D-mannosamine  (intracellular)
   Genes: SPUL_3506

43. ATP:N-acyl-D-mannosamine 6-phosphotransferase (MNXR55039_i), EC 2.7.1.59, 2.7.1.60
   H(+) + N-acetyl-D-mannosamine-6-phosphate + ADP <-> ATP + N-acetyl-alpha-D-mannosamine  (intracellular)
   Genes: SPUL_3346

44. D-Mannitol:NAD+ 2-oxidoreductase (MNXR54958_i), EC 4.1.3.3
   pyruvate + N-acetyl-alpha-D-mannosamine <-> N-acetylneuraminate  (intracellular)
   Genes: SPUL_3349

45. R07660 (MNXR5267_i), EC 2.1.2.13
   H(+) + UDP-4-deoxy-4-formamido-beta-L-arabinose + (6S)-5,6,7,8-tetrahydrofolate <-> UDP-4-amino-4-deoxy-beta-L-arabinose + 10-formyltetrahydrofolate(2-)  (intracellular)
   Genes: SPUL_0591 or MetaCyc_GH9O_680_MONOMER

46. UDP-4-deoxy-4-formamido-L-arabinose:undecaprenyl-phosphate 4-deoxy-4-formamido-L-arabinosyltransferase (MNXR57352_i), EC 2.4.2.-, 2.7.8.30, 2.7.8.-
   UDP-4-deoxy-4-formamido-beta-L-arabinose + ditrans,octacis-undecaprenyl phosphate <-> 4-deoxy-4-formamido-alpha-L-arabinopyranosyl di-trans,octa-cis-undecaprenyl phosphate + UDP  (intracellular)
   Genes: SPUL_0592

47. UDP-N-acetyl-D-glucosamine 2-epimerase (MNXR55976_i), EC 5.1.3.14
   UDP-N-acetyl-alpha-D-glucosamine(2-) <-> UDP-N-acetyl-alpha-D-mannosamine  (intracellular)
   Genes: SPUL_3506 or MetaCyc_GH9O_4855_MONOMER

48. Phosphoenolpyruvate:UDP-N-acetyl-D-glucosamine 1-carboxyvinyl-transferase (MNXR55980_i), EC 2.5.1.7
   UDP-N-acetyl-alpha-D-glucosamine(2-) + phosphoenolpyruvate <-> UDP-N-acetyl-3-O-(1-carboxylatovinyl)-alpha-D-glucosamine + phosphate  (intracellular)
   Genes: SPUL_3317 or MetaCyc_GH9O_4114_MONOMER

49. N-Acetyl-D-glucosamine 6-phosphate 2-epimerase (MNXR55038_i), EC 5.1.3.9
   N-acetyl-D-glucosamine 6-phosphate <-> N-acetyl-D-mannosamine-6-phosphate  (intracellular)
   Genes: SPUL_1928 or SPUL_3347 or MetaCyc_GH9O_2408_MONOMER or MetaCyc_GH9O_4151_MONOMER

50. N-acetylmuramate 6-phosphate hydro-lyase (N-acetyl-D-glucosamine 6-phosphate forming) (MNXR393_i), EC 4.2.1.126
   (R)-lactate + N-acetyl-D-glucosamine 6-phosphate <-> N-acetyl-beta-muramate 6-phosphate + H2O  (intracellular)
   Genes: SPUL_0302 or MetaCyc_GH9O_353_MONOMER

51. CDPglucose 4,6-hydro-lyase (MNXR15051_i), EC 4.2.1.45
   CDP-4-dehydro-6-deoxy-D-glucose(2-) + H2O <-> CDP-D-glucose(2-)  (intracellular)
   Genes: SPUL_0806

Genes: SPUL_0448, SPUL_1004, SPUL_4210, MetaCyc_GH9O_5189_MONOMER, SPUL_2265, MetaCyc_GH9O_2836_MONOMER, SPUL_0475, SPUL_0799, SPUL_1566, MetaCyc_GH9O_930_MONOMER, MetaCyc_GH9O_1487_MONOMER, SPUL_0818, SPUL_1647, SPUL_1648, SPUL_1649, SPUL_3790, SPUL_3791, SPUL_3792, SPUL_3793, SPUL_4527, SPUL_4528, SPUL_4530, SPUL_2578, SPUL_3598, SPUL_1281, MetaCyc_GH9O_1849_MONOMER, SPUL_0793, SPUL_0815, MetaCyc_GH9O_924_MONOMER, SPUL_0789, SPUL_0788, SPUL_0792, MetaCyc_GH9O_923_MONOMER, SPUL_2200, MetaCyc_GH9O_2742_MONOMER, SPUL_2201, MetaCyc_GH9O_2743_MONOMER, SPUL_2202, SPUL_3709, SPUL_1023, SPUL_2281, MetaCyc_GH9O_4792_MONOMER, SPUL_0805, SPUL_3708, MetaCyc_GH9O_4793_MONOMER, SPUL_3506, SPUL_3346, MetaCyc_GH9O_2855_MONOMER, SPUL_2282, MetaCyc_GH9O_2856_MONOMER, SPUL_3301, MetaCyc_GH9O_4098_MONOMER, SPUL_0593, MetaCyc_GH9O_682_MONOMER, SPUL_0591, MetaCyc_GH9O_680_MONOMER, SPUL_0592, MetaCyc_GH9O_4855_MONOMER, SPUL_3505, SPUL_3317, MetaCyc_GH9O_4114_MONOMER, SPUL_3444, MetaCyc_GH9O_5114_MONOMER, SPUL_1928, SPUL_3347, MetaCyc_GH9O_2408_MONOMER, MetaCyc_GH9O_4151_MONOMER, SPUL_0302, MetaCyc_GH9O_353_MONOMER, SPUL_0809, SPUL_1010, MetaCyc_GH9O_2310_MONOMER, SPUL_3349, SPUL_0808, SPUL_2280, SPUL_0806, SPUL_0807, MetaCyc_GH9O_4380_MONOMER